Fatty acid oxidation in Abiotrophia defectiva ATCC 49176
Subsystem of pairedModel_Abiotrophia_defectiva_ATCC_49176_Acidaminococcus_fermentans_DSM_20731 (dwelkie/iJB785-Matlab-2016-PNAS), a genome-scale metabolic model of Abiotrophia defectiva ATCC 49176. It holds 33 reactions and 14 genes.

1. Acetyl-CoA ACP transacylase
   Abiotrophia_defectiva_ATCC_49176_ACP + Abiotrophia_defectiva_ATCC_49176_accoa <=> Abiotrophia_defectiva_ATCC_49176_coa + Abiotrophia_defectiva_ATCC_49176_acACP  (cytosol)
   Genes: 592010.4.peg.2652 and 592010.4.peg.2656

2. fatty-acid--CoA ligase (tetradecanoate)
   Abiotrophia_defectiva_ATCC_49176_coa + Abiotrophia_defectiva_ATCC_49176_atp + Abiotrophia_defectiva_ATCC_49176_ttdca <=> Abiotrophia_defectiva_ATCC_49176_amp + Abiotrophia_defectiva_ATCC_49176_ppi + Abiotrophia_defectiva_ATCC_49176_tdcoa  (cytosol)
   Genes: 592010.4.peg.1070 or 592010.4.peg.907 or 592010.4.peg.584

3. fatty-acid--CoA ligase (hexadecanoate)
   Abiotrophia_defectiva_ATCC_49176_coa + Abiotrophia_defectiva_ATCC_49176_atp + Abiotrophia_defectiva_ATCC_49176_hdca <=> Abiotrophia_defectiva_ATCC_49176_amp + Abiotrophia_defectiva_ATCC_49176_ppi + Abiotrophia_defectiva_ATCC_49176_pmtcoa  (cytosol)
   Genes: 592010.4.peg.1070 or 592010.4.peg.907 or 592010.4.peg.584

4. fatty-acid--CoA ligase (hexadecenoate)
   Abiotrophia_defectiva_ATCC_49176_coa + Abiotrophia_defectiva_ATCC_49176_atp + Abiotrophia_defectiva_ATCC_49176_hdcea <=> Abiotrophia_defectiva_ATCC_49176_amp + Abiotrophia_defectiva_ATCC_49176_ppi + Abiotrophia_defectiva_ATCC_49176_hdcoa  (cytosol)
   Genes: 592010.4.peg.1070 or 592010.4.peg.907 or 592010.4.peg.584

5. fatty-acid--CoA ligase (octadecanoate)
   Abiotrophia_defectiva_ATCC_49176_coa + Abiotrophia_defectiva_ATCC_49176_atp + Abiotrophia_defectiva_ATCC_49176_ocdca <=> Abiotrophia_defectiva_ATCC_49176_amp + Abiotrophia_defectiva_ATCC_49176_ppi + Abiotrophia_defectiva_ATCC_49176_stcoa  (cytosol)
   Genes: 592010.4.peg.1070 or 592010.4.peg.907 or 592010.4.peg.584

6. fatty-acid--CoA ligase (octadecenoate)
   Abiotrophia_defectiva_ATCC_49176_coa + Abiotrophia_defectiva_ATCC_49176_atp + Abiotrophia_defectiva_ATCC_49176_ocdcea <=> Abiotrophia_defectiva_ATCC_49176_amp + Abiotrophia_defectiva_ATCC_49176_ppi + Abiotrophia_defectiva_ATCC_49176_odecoa  (cytosol)
   Genes: 592010.4.peg.1070 or 592010.4.peg.907 or 592010.4.peg.584

7. fatty-acid--CoA ligase (ANTEISO15)
   Abiotrophia_defectiva_ATCC_49176_coa + Abiotrophia_defectiva_ATCC_49176_atp + Abiotrophia_defectiva_ATCC_49176_fa4 <=> Abiotrophia_defectiva_ATCC_49176_amp + Abiotrophia_defectiva_ATCC_49176_ppi + Abiotrophia_defectiva_ATCC_49176_aipdcoa  (cytosol)
   Genes: 592010.4.peg.1070 or 592010.4.peg.907 or 592010.4.peg.584

8. fatty-acid--CoA ligase (ANTEISO17)
   Abiotrophia_defectiva_ATCC_49176_coa + Abiotrophia_defectiva_ATCC_49176_atp + Abiotrophia_defectiva_ATCC_49176_fa12 <=> Abiotrophia_defectiva_ATCC_49176_amp + Abiotrophia_defectiva_ATCC_49176_ppi + Abiotrophia_defectiva_ATCC_49176_aihpdcoa  (cytosol)
   Genes: 592010.4.peg.1070 or 592010.4.peg.907 or 592010.4.peg.584

9. fatty-acid--CoA ligase (ISO14)
   Abiotrophia_defectiva_ATCC_49176_coa + Abiotrophia_defectiva_ATCC_49176_atp + Abiotrophia_defectiva_ATCC_49176_fa1 <=> Abiotrophia_defectiva_ATCC_49176_amp + Abiotrophia_defectiva_ATCC_49176_ppi + Abiotrophia_defectiva_ATCC_49176_itdcoa  (cytosol)
   Genes: 592010.4.peg.1070 or 592010.4.peg.907 or 592010.4.peg.584

10. fatty-acid--CoA ligase (ISO15)
   Abiotrophia_defectiva_ATCC_49176_coa + Abiotrophia_defectiva_ATCC_49176_atp + Abiotrophia_defectiva_ATCC_49176_fa3 <=> Abiotrophia_defectiva_ATCC_49176_amp + Abiotrophia_defectiva_ATCC_49176_ppi + Abiotrophia_defectiva_ATCC_49176_ipdcoa  (cytosol)
   Genes: 592010.4.peg.1070 or 592010.4.peg.907 or 592010.4.peg.584

11. fatty-acid--CoA ligase (ISO16)
   Abiotrophia_defectiva_ATCC_49176_coa + Abiotrophia_defectiva_ATCC_49176_atp + Abiotrophia_defectiva_ATCC_49176_fa6 <=> Abiotrophia_defectiva_ATCC_49176_amp + Abiotrophia_defectiva_ATCC_49176_ppi + Abiotrophia_defectiva_ATCC_49176_ihdcoa  (cytosol)
   Genes: 592010.4.peg.1070 or 592010.4.peg.907 or 592010.4.peg.584

12. fatty-acid--CoA ligase (ISO17)
   Abiotrophia_defectiva_ATCC_49176_coa + Abiotrophia_defectiva_ATCC_49176_atp + Abiotrophia_defectiva_ATCC_49176_fa11 <=> Abiotrophia_defectiva_ATCC_49176_amp + Abiotrophia_defectiva_ATCC_49176_ppi + Abiotrophia_defectiva_ATCC_49176_ihpdcoa  (cytosol)
   Genes: 592010.4.peg.1070 or 592010.4.peg.907 or 592010.4.peg.584

13. Malonyl-CoA-ACP transacylase
   Abiotrophia_defectiva_ATCC_49176_ACP + Abiotrophia_defectiva_ATCC_49176_malcoa <=> Abiotrophia_defectiva_ATCC_49176_coa + Abiotrophia_defectiva_ATCC_49176_malACP  (cytosol)
   Genes: 592010.4.peg.2654

14. acetyl-CoA C-acyltransferase (butanoyl-CoA) (r)
   Acidaminococcus_fermentans_DSM_20731_accoa + Acidaminococcus_fermentans_DSM_20731_btcoa <=> Acidaminococcus_fermentans_DSM_20731_coa + Acidaminococcus_fermentans_DSM_20731_3ohcoa  (cytosol)
   Genes: (g.2555.peg.1669 or g.2555.peg.777) or (g.2555.peg.1669 or g.2555.peg.777)

15. acetyl-CoA C-acyltransferase (hexanoyl-CoA) (r)
   Acidaminococcus_fermentans_DSM_20731_accoa + Acidaminococcus_fermentans_DSM_20731_hxcoa <=> Acidaminococcus_fermentans_DSM_20731_coa + Acidaminococcus_fermentans_DSM_20731_3oocoa  (cytosol)
   Genes: g.2555.peg.1669 or g.2555.peg.777

16. acetyl-CoA C-acyltransferase (octanoyl-CoA) (r)
   Acidaminococcus_fermentans_DSM_20731_accoa + Acidaminococcus_fermentans_DSM_20731_occoa <=> Acidaminococcus_fermentans_DSM_20731_coa + Acidaminococcus_fermentans_DSM_20731_3odcoa  (cytosol)
   Genes: g.2555.peg.1669 or g.2555.peg.777

17. acetyl-CoA C-acyltransferase (decanoyl-CoA) (r)
   Acidaminococcus_fermentans_DSM_20731_accoa + Acidaminococcus_fermentans_DSM_20731_dcacoa <=> Acidaminococcus_fermentans_DSM_20731_coa + Acidaminococcus_fermentans_DSM_20731_3oddcoa  (cytosol)
   Genes: g.2555.peg.777 or g.2555.peg.1669

18. acetyl-CoA C-acyltransferase (dodecanoyl-CoA) (r)
   Acidaminococcus_fermentans_DSM_20731_accoa + Acidaminococcus_fermentans_DSM_20731_ddcacoa <=> Acidaminococcus_fermentans_DSM_20731_coa + Acidaminococcus_fermentans_DSM_20731_3otdcoa  (cytosol)
   Genes: g.2555.peg.1669 or g.2555.peg.777

19. acetyl-CoA C-acyltransferase (tetradecanoyl-CoA) (r)
   Acidaminococcus_fermentans_DSM_20731_accoa + Acidaminococcus_fermentans_DSM_20731_tdcoa <=> Acidaminococcus_fermentans_DSM_20731_coa + Acidaminococcus_fermentans_DSM_20731_3ohdcoa  (cytosol)
   Genes: g.2555.peg.1669 or g.2555.peg.777

20. Acetyl-CoA ACP transacylase
   Acidaminococcus_fermentans_DSM_20731_ACP + Acidaminococcus_fermentans_DSM_20731_accoa <=> Acidaminococcus_fermentans_DSM_20731_coa + Acidaminococcus_fermentans_DSM_20731_acACP  (cytosol)
   Genes: g.2555.peg.854 and g.2555.peg.269

21. fatty-acid--CoA ligase (tetradecanoate)
   Acidaminococcus_fermentans_DSM_20731_coa + Acidaminococcus_fermentans_DSM_20731_atp + Acidaminococcus_fermentans_DSM_20731_ttdca <=> Acidaminococcus_fermentans_DSM_20731_amp + Acidaminococcus_fermentans_DSM_20731_ppi + Acidaminococcus_fermentans_DSM_20731_tdcoa  (cytosol)
   Genes: g.2555.peg.1802 or g.2555.peg.1860

22. fatty-acid--CoA ligase (hexadecanoate)
   Acidaminococcus_fermentans_DSM_20731_coa + Acidaminococcus_fermentans_DSM_20731_atp + Acidaminococcus_fermentans_DSM_20731_hdca <=> Acidaminococcus_fermentans_DSM_20731_amp + Acidaminococcus_fermentans_DSM_20731_ppi + Acidaminococcus_fermentans_DSM_20731_pmtcoa  (cytosol)
   Genes: g.2555.peg.1860 or g.2555.peg.1802

23. fatty-acid--CoA ligase (hexadecenoate)
   Acidaminococcus_fermentans_DSM_20731_coa + Acidaminococcus_fermentans_DSM_20731_atp + Acidaminococcus_fermentans_DSM_20731_hdcea <=> Acidaminococcus_fermentans_DSM_20731_amp + Acidaminococcus_fermentans_DSM_20731_ppi + Acidaminococcus_fermentans_DSM_20731_hdcoa  (cytosol)
   Genes: g.2555.peg.1860 or g.2555.peg.1802

24. fatty-acid--CoA ligase (octadecanoate)
   Acidaminococcus_fermentans_DSM_20731_coa + Acidaminococcus_fermentans_DSM_20731_atp + Acidaminococcus_fermentans_DSM_20731_ocdca <=> Acidaminococcus_fermentans_DSM_20731_amp + Acidaminococcus_fermentans_DSM_20731_ppi + Acidaminococcus_fermentans_DSM_20731_stcoa  (cytosol)
   Genes: g.2555.peg.1802 or g.2555.peg.1860

25. fatty-acid--CoA ligase (octadecenoate)
   Acidaminococcus_fermentans_DSM_20731_coa + Acidaminococcus_fermentans_DSM_20731_atp + Acidaminococcus_fermentans_DSM_20731_ocdcea <=> Acidaminococcus_fermentans_DSM_20731_amp + Acidaminococcus_fermentans_DSM_20731_ppi + Acidaminococcus_fermentans_DSM_20731_odecoa  (cytosol)
   Genes: g.2555.peg.1860 or g.2555.peg.1802

26. fatty-acid--CoA ligase (ANTEISO15)
   Acidaminococcus_fermentans_DSM_20731_coa + Acidaminococcus_fermentans_DSM_20731_atp + Acidaminococcus_fermentans_DSM_20731_fa4 <=> Acidaminococcus_fermentans_DSM_20731_amp + Acidaminococcus_fermentans_DSM_20731_ppi + Acidaminococcus_fermentans_DSM_20731_aipdcoa  (cytosol)
   Genes: g.2555.peg.1860 or g.2555.peg.1802

27. fatty-acid--CoA ligase (ANTEISO17)
   Acidaminococcus_fermentans_DSM_20731_coa + Acidaminococcus_fermentans_DSM_20731_atp + Acidaminococcus_fermentans_DSM_20731_fa12 <=> Acidaminococcus_fermentans_DSM_20731_amp + Acidaminococcus_fermentans_DSM_20731_ppi + Acidaminococcus_fermentans_DSM_20731_aihpdcoa  (cytosol)
   Genes: g.2555.peg.1802 or g.2555.peg.1860

28. fatty-acid--CoA ligase (ISO14)
   Acidaminococcus_fermentans_DSM_20731_coa + Acidaminococcus_fermentans_DSM_20731_atp + Acidaminococcus_fermentans_DSM_20731_fa1 <=> Acidaminococcus_fermentans_DSM_20731_amp + Acidaminococcus_fermentans_DSM_20731_ppi + Acidaminococcus_fermentans_DSM_20731_itdcoa  (cytosol)
   Genes: g.2555.peg.1860 or g.2555.peg.1802

29. fatty-acid--CoA ligase (ISO15)
   Acidaminococcus_fermentans_DSM_20731_coa + Acidaminococcus_fermentans_DSM_20731_atp + Acidaminococcus_fermentans_DSM_20731_fa3 <=> Acidaminococcus_fermentans_DSM_20731_amp + Acidaminococcus_fermentans_DSM_20731_ppi + Acidaminococcus_fermentans_DSM_20731_ipdcoa  (cytosol)
   Genes: g.2555.peg.1802 or g.2555.peg.1860

30. fatty-acid--CoA ligase (ISO16)
   Acidaminococcus_fermentans_DSM_20731_coa + Acidaminococcus_fermentans_DSM_20731_atp + Acidaminococcus_fermentans_DSM_20731_fa6 <=> Acidaminococcus_fermentans_DSM_20731_amp + Acidaminococcus_fermentans_DSM_20731_ppi + Acidaminococcus_fermentans_DSM_20731_ihdcoa  (cytosol)
   Genes: g.2555.peg.1802 or g.2555.peg.1860

31. fatty-acid--CoA ligase (ISO17)
   Acidaminococcus_fermentans_DSM_20731_coa + Acidaminococcus_fermentans_DSM_20731_atp + Acidaminococcus_fermentans_DSM_20731_fa11 <=> Acidaminococcus_fermentans_DSM_20731_amp + Acidaminococcus_fermentans_DSM_20731_ppi + Acidaminococcus_fermentans_DSM_20731_ihpdcoa  (cytosol)
   Genes: g.2555.peg.1802 or g.2555.peg.1860

32. Malonyl-CoA-ACP transacylase
   Acidaminococcus_fermentans_DSM_20731_ACP + Acidaminococcus_fermentans_DSM_20731_malcoa <=> Acidaminococcus_fermentans_DSM_20731_coa + Acidaminococcus_fermentans_DSM_20731_malACP  (cytosol)
   Genes: g.2555.peg.117

33. acetyl-CoA carboxylase
   Acidaminococcus_fermentans_DSM_20731_accoa + Acidaminococcus_fermentans_DSM_20731_atp + Acidaminococcus_fermentans_DSM_20731_hco3 => Acidaminococcus_fermentans_DSM_20731_h + Acidaminococcus_fermentans_DSM_20731_pi + Acidaminococcus_fermentans_DSM_20731_adp + Acidaminococcus_fermentans_DSM_20731_malcoa  (cytosol)
   Genes: g.2555.peg.141

Genes: 592010.4.peg.2652, 592010.4.peg.2656, 592010.4.peg.1070, 592010.4.peg.907, 592010.4.peg.584, 592010.4.peg.2654, g.2555.peg.1669, g.2555.peg.777, g.2555.peg.141, g.2555.peg.854, g.2555.peg.269, g.2555.peg.1802, g.2555.peg.1860, g.2555.peg.117